Path2Models BMID000000140335: Aflatoxin biosynthesis
Organism: Prochlorococcus marinus (strain SARG / CCMP1375 / SS120)
1 reaction and 4 genes.
The model assigns no subsystems; reactions are grouped by the KEGG pathway of their KEGG reaction, so a group may be only a fragment of its pathway. Arrows are two-way because the pipeline did not curate directions.

reaction | equation | compartment | EC | gene rule | PMID
MNXR358_i: Acetyl-CoA:carbon-dioxide ligase (ADP-forming) | H(+) + malonyl-CoA(5-) + ADP + phosphate <=> acetyl-CoA(4-) + ATP + bicarbonate | intracellular | 6.4.1.2 | Pro0027 or Pro0074 or Pro0534 or Pro0859 | -